AGORA2 Salmonella enterica subsp enterica serovar Typhimurium str STm6: Zeatin biosynthesis
Organism: Salmonella enterica subsp enterica serovar Typhimurium str STm6
3 reactions and 3 genes.

reaction | equation | compartment | EC | gene rule | PMID
2IPDPIPT: 2-Isopentenyl-diphosphate:ATP delta2-isopentenyltransferase | ATP + Dimethylallyl diphosphate + proton <=> Isopentenyladenosine-5-triphosphate + Diphosphate | cytosol | - | B575_RS46385 or WP_000764711.1 | -
ASAL: O-Acetyl-L-serine acetate-lyase (adding N6-substituted adenine) | O-Acetyl-L-serine + trans-Zeatin <=> Acetate + proton + Lupinate | cytosol | - | WP_001109234.1 | -
IPDPIPT: 2-Isopentenyl-diphosphate:ADP delta2-isopentenyltransferase | ADP + Dimethylallyl diphosphate + proton <=> Isopnetenyladenosine-5-diphosphate + Diphosphate | cytosol | - | B575_RS46385 or WP_000764711.1 | -

Genes: B575_RS46385, WP_000764711.1, WP_001109234.1